Organism: Homo sapiens
Type: enzyme
EC: 2.7.11.1
General function: Involved in protein serine/threonine kinase activity
Specific function: ATP + a protein = ADP + a phosphoprotein
Domains: C1_1 (PF00130), Pkinase (PF00069), CNH (PF00780), Pkinase_C (PF00433), DMPK_coil (PF08826)

Associated metabolites
DG(14:0/14:0/0:0); DG(14:0/14:1(9Z)/0:0); DG(14:0/15:0/0:0); DG(14:0/16:0/0:0); DG(14:0/16:1(9Z)/0:0); DG(14:0/18:0/0:0); DG(14:0/18:1(11Z)/0:0); DG(14:0/18:1(9Z)/0:0); DG(14:0/18:2(9Z,12Z)/0:0); DG(14:0/18:3(6Z,9Z,12Z)/0:0); DG(14:0/18:3(9Z,12Z,15Z)/0:0); DG(14:0/18:4(6Z,9Z,12Z,15Z)/0:0); DG(14:0/20:0/0:0); DG(14:0/20:1(11Z)/0:0); DG(14:0/20:2(11Z,14Z)/0:0); DG(14:0/20:3(5Z,8Z,11Z)/0:0); DG(14:0/20:3(8Z,11Z,14Z)/0:0); DG(14:0/20:4(5Z,8Z,11Z,14Z)/0:0); DG(14:0/20:4(8Z,11Z,14Z,17Z)/0:0); DG(14:0/20:5(5Z,8Z,11Z,14Z,17Z)/0:0); DG(14:0/22:0/0:0); DG(14:0/22:1(13Z)/0:0); DG(14:0/22:2(13Z,16Z)/0:0); DG(14:0/22:4(7Z,10Z,13Z,16Z)/0:0); DG(14:0/22:5(4Z,7Z,10Z,13Z,16Z)/0:0); DG(14:0/22:5(7Z,10Z,13Z,16Z,19Z)/0:0); DG(14:0/22:6(4Z,7Z,10Z,13Z,16Z,19Z)/0:0); DG(14:0/24:0/0:0); DG(14:0/24:1(15Z)/0:0); DG(14:1(9Z)/14:0/0:0); DG(14:1(9Z)/14:1(9Z)/0:0); DG(14:1(9Z)/15:0/0:0); DG(14:1(9Z)/16:0/0:0); DG(14:1(9Z)/16:1(9Z)/0:0); DG(14:1(9Z)/18:0/0:0); DG(14:1(9Z)/18:1(11Z)/0:0); DG(14:1(9Z)/18:1(9Z)/0:0); DG(14:1(9Z)/18:2(9Z,12Z)/0:0); DG(14:1(9Z)/18:3(6Z,9Z,12Z)/0:0); DG(14:1(9Z)/18:3(9Z,12Z,15Z)/0:0); DG(14:1(9Z)/18:4(6Z,9Z,12Z,15Z)/0:0); DG(14:1(9Z)/20:0/0:0); DG(14:1(9Z)/20:1(11Z)/0:0); DG(14:1(9Z)/20:2(11Z,14Z)/0:0); DG(14:1(9Z)/20:3(5Z,8Z,11Z)/0:0); DG(14:1(9Z)/20:3(8Z,11Z,14Z)/0:0); DG(14:1(9Z)/20:4(5Z,8Z,11Z,14Z)/0:0); DG(14:1(9Z)/20:4(8Z,11Z,14Z,17Z)/0:0); DG(14:1(9Z)/20:5(5Z,8Z,11Z,14Z,17Z)/0:0); DG(14:1(9Z)/22:0/0:0); DG(14:1(9Z)/22:1(13Z)/0:0); DG(14:1(9Z)/22:2(13Z,16Z)/0:0); DG(14:1(9Z)/22:4(7Z,10Z,13Z,16Z)/0:0); DG(14:1(9Z)/22:5(4Z,7Z,10Z,13Z,16Z)/0:0); DG(14:1(9Z)/22:5(7Z,10Z,13Z,16Z,19Z)/0:0); DG(14:1(9Z)/22:6(4Z,7Z,10Z,13Z,16Z,19Z)/0:0); DG(14:1(9Z)/24:0/0:0); DG(14:1(9Z)/24:1(15Z)/0:0); DG(15:0/14:0/0:0); DG(15:0/14:1(9Z)/0:0); DG(15:0/15:0/0:0); DG(15:0/16:0/0:0); DG(15:0/16:1(9Z)/0:0); DG(15:0/18:0/0:0); DG(15:0/18:1(11Z)/0:0); DG(15:0/18:1(9Z)/0:0); DG(15:0/18:2(9Z,12Z)/0:0); DG(15:0/18:3(6Z,9Z,12Z)/0:0); DG(15:0/18:3(9Z,12Z,15Z)/0:0); DG(15:0/18:4(6Z,9Z,12Z,15Z)/0:0); DG(15:0/20:0/0:0); DG(15:0/20:1(11Z)/0:0); DG(15:0/20:2(11Z,14Z)/0:0); DG(15:0/20:3(5Z,8Z,11Z)/0:0); DG(15:0/20:3(8Z,11Z,14Z)/0:0); DG(15:0/20:4(5Z,8Z,11Z,14Z)/0:0); DG(15:0/20:4(8Z,11Z,14Z,17Z)/0:0); DG(15:0/20:5(5Z,8Z,11Z,14Z,17Z)/0:0); DG(15:0/22:0/0:0); DG(15:0/22:1(13Z)/0:0); DG(15:0/22:2(13Z,16Z)/0:0); DG(15:0/22:4(7Z,10Z,13Z,16Z)/0:0); DG(15:0/22:5(4Z,7Z,10Z,13Z,16Z)/0:0); DG(15:0/22:5(7Z,10Z,13Z,16Z,19Z)/0:0); DG(15:0/22:6(4Z,7Z,10Z,13Z,16Z,19Z)/0:0); DG(15:0/24:0/0:0); DG(15:0/24:1(15Z)/0:0); DG(16:0/14:0/0:0); DG(16:0/14:1(9Z)/0:0); DG(16:0/15:0/0:0); DG(16:0/16:0/0:0); DG(16:0/16:1(9Z)/0:0); DG(16:0/18:0/0:0); DG(16:0/18:1(11Z)/0:0); DG(16:0/18:1(9Z)/0:0); DG(16:0/18:2(9Z,12Z)/0:0); DG(16:0/18:3(6Z,9Z,12Z)/0:0); DG(16:0/18:3(9Z,12Z,15Z)/0:0); DG(16:0/18:4(6Z,9Z,12Z,15Z)/0:0); DG(16:0/20:0/0:0); DG(16:0/20:1(11Z)/0:0); DG(16:0/20:2(11Z,14Z)/0:0); DG(16:0/20:3(5Z,8Z,11Z)/0:0); DG(16:0/20:3(8Z,11Z,14Z)/0:0); DG(16:0/20:4(5Z,8Z,11Z,14Z)/0:0); DG(16:0/20:4(8Z,11Z,14Z,17Z)/0:0); DG(16:0/20:5(5Z,8Z,11Z,14Z,17Z)/0:0); DG(16:0/22:0/0:0); DG(16:0/22:1(13Z)/0:0); DG(16:0/22:2(13Z,16Z)/0:0); DG(16:0/22:4(7Z,10Z,13Z,16Z)/0:0); DG(16:0/22:5(4Z,7Z,10Z,13Z,16Z)/0:0); DG(16:0/22:5(7Z,10Z,13Z,16Z,19Z)/0:0); DG(16:0/22:6(4Z,7Z,10Z,13Z,16Z,19Z)/0:0); DG(16:0/24:0/0:0); DG(16:0/24:1(15Z)/0:0); DG(16:1(9Z)/14:0/0:0); DG(16:1(9Z)/14:1(9Z)/0:0); DG(16:1(9Z)/15:0/0:0); DG(16:1(9Z)/16:0/0:0); DG(16:1(9Z)/16:1(9Z)/0:0); DG(16:1(9Z)/18:0/0:0); DG(16:1(9Z)/18:1(11Z)/0:0); DG(16:1(9Z)/18:1(9Z)/0:0); DG(16:1(9Z)/18:2(9Z,12Z)/0:0); DG(16:1(9Z)/18:3(6Z,9Z,12Z)/0:0); DG(16:1(9Z)/18:3(9Z,12Z,15Z)/0:0); DG(16:1(9Z)/18:4(6Z,9Z,12Z,15Z)/0:0); DG(16:1(9Z)/20:0/0:0); DG(16:1(9Z)/20:1(11Z)/0:0); DG(16:1(9Z)/20:2(11Z,14Z)/0:0); DG(16:1(9Z)/20:3(5Z,8Z,11Z)/0:0); DG(16:1(9Z)/20:3(8Z,11Z,14Z)/0:0); DG(16:1(9Z)/20:4(5Z,8Z,11Z,14Z)/0:0); DG(16:1(9Z)/20:4(8Z,11Z,14Z,17Z)/0:0); DG(16:1(9Z)/20:5(5Z,8Z,11Z,14Z,17Z)/0:0); DG(16:1(9Z)/22:0/0:0); DG(16:1(9Z)/22:1(13Z)/0:0); DG(16:1(9Z)/22:2(13Z,16Z)/0:0); DG(16:1(9Z)/22:4(7Z,10Z,13Z,16Z)/0:0); DG(16:1(9Z)/22:5(4Z,7Z,10Z,13Z,16Z)/0:0); DG(16:1(9Z)/22:5(7Z,10Z,13Z,16Z,19Z)/0:0); DG(16:1(9Z)/22:6(4Z,7Z,10Z,13Z,16Z,19Z)/0:0); DG(16:1(9Z)/24:0/0:0); DG(16:1(9Z)/24:1(15Z)/0:0); DG(18:0/14:0/0:0); DG(18:0/14:1(9Z)/0:0); DG(18:0/15:0/0:0); DG(18:0/16:0/0:0); DG(18:0/16:1(9Z)/0:0); DG(18:0/18:0/0:0); DG(18:0/18:1(11Z)/0:0); DG(18:0/18:1(9Z)/0:0); DG(18:0/18:2(9Z,12Z)/0:0); DG(18:0/18:3(6Z,9Z,12Z)/0:0); DG(18:0/18:3(9Z,12Z,15Z)/0:0); DG(18:0/18:4(6Z,9Z,12Z,15Z)/0:0); DG(18:0/20:0/0:0); DG(18:0/20:1(11Z)/0:0); DG(18:0/20:2(11Z,14Z)/0:0); DG(18:0/20:3(5Z,8Z,11Z)/0:0); DG(18:0/20:3(8Z,11Z,14Z)/0:0); DG(18:0/20:4(5Z,8Z,11Z,14Z)/0:0); DG(18:0/20:4(8Z,11Z,14Z,17Z)/0:0); DG(18:0/20:5(5Z,8Z,11Z,14Z,17Z)/0:0); DG(18:0/22:0/0:0); DG(18:0/22:1(13Z)/0:0); DG(18:0/22:2(13Z,16Z)/0:0); DG(18:0/22:4(7Z,10Z,13Z,16Z)/0:0); DG(18:0/22:5(4Z,7Z,10Z,13Z,16Z)/0:0); DG(18:0/22:5(7Z,10Z,13Z,16Z,19Z)/0:0); DG(18:0/22:6(4Z,7Z,10Z,13Z,16Z,19Z)/0:0); DG(18:0/24:0/0:0); DG(18:0/24:1(15Z)/0:0); DG(18:1(11Z)/14:0/0:0); DG(18:1(11Z)/14:1(9Z)/0:0); DG(18:1(11Z)/15:0/0:0); DG(18:1(11Z)/16:0/0:0); DG(18:1(11Z)/16:1(9Z)/0:0); DG(18:1(11Z)/18:0/0:0); DG(18:1(11Z)/18:1(11Z)/0:0); DG(18:1(11Z)/18:1(9Z)/0:0); DG(18:1(11Z)/18:2(9Z,12Z)/0:0); DG(18:1(11Z)/18:3(6Z,9Z,12Z)/0:0); DG(18:1(11Z)/18:3(9Z,12Z,15Z)/0:0); DG(18:1(11Z)/18:4(6Z,9Z,12Z,15Z)/0:0); DG(18:1(11Z)/20:0/0:0); DG(18:1(11Z)/20:1(11Z)/0:0); DG(18:1(11Z)/20:2(11Z,14Z)/0:0); DG(18:1(11Z)/20:3(5Z,8Z,11Z)/0:0); DG(18:1(11Z)/20:3(8Z,11Z,14Z)/0:0); DG(18:1(11Z)/20:4(5Z,8Z,11Z,14Z)/0:0); DG(18:1(11Z)/20:4(8Z,11Z,14Z,17Z)/0:0); DG(18:1(11Z)/20:5(5Z,8Z,11Z,14Z,17Z)/0:0); DG(18:1(11Z)/22:0/0:0); DG(18:1(11Z)/22:1(13Z)/0:0); DG(18:1(11Z)/22:2(13Z,16Z)/0:0); DG(18:1(11Z)/22:4(7Z,10Z,13Z,16Z)/0:0); DG(18:1(11Z)/22:5(4Z,7Z,10Z,13Z,16Z)/0:0); DG(18:1(11Z)/22:5(7Z,10Z,13Z,16Z,19Z)/0:0); DG(18:1(11Z)/22:6(4Z,7Z,10Z,13Z,16Z,19Z)/0:0); DG(18:1(11Z)/24:0/0:0); DG(18:1(11Z)/24:1(15Z)/0:0); DG(18:1(9Z)/14:0/0:0); DG(18:1(9Z)/14:1(9Z)/0:0); DG(18:1(9Z)/15:0/0:0); DG(18:1(9Z)/16:0/0:0); DG(18:1(9Z)/16:1(9Z)/0:0); DG(18:1(9Z)/18:0/0:0); DG(18:1(9Z)/18:1(11Z)/0:0); DG(18:1(9Z)/18:1(9Z)/0:0); DG(18:1(9Z)/18:2(9Z,12Z)/0:0); DG(18:1(9Z)/18:3(6Z,9Z,12Z)/0:0); DG(18:1(9Z)/18:3(9Z,12Z,15Z)/0:0); DG(18:1(9Z)/18:4(6Z,9Z,12Z,15Z)/0:0); DG(18:1(9Z)/20:0/0:0); DG(18:1(9Z)/20:1(11Z)/0:0); DG(18:1(9Z)/20:2(11Z,14Z)/0:0); DG(18:1(9Z)/20:3(5Z,8Z,11Z)/0:0); DG(18:1(9Z)/20:3(8Z,11Z,14Z)/0:0); DG(18:1(9Z)/20:4(5Z,8Z,11Z,14Z)/0:0); DG(18:1(9Z)/20:4(8Z,11Z,14Z,17Z)/0:0); DG(18:1(9Z)/20:5(5Z,8Z,11Z,14Z,17Z)/0:0); DG(18:1(9Z)/22:0/0:0); DG(18:1(9Z)/22:1(13Z)/0:0); DG(18:1(9Z)/22:2(13Z,16Z)/0:0); DG(18:1(9Z)/22:4(7Z,10Z,13Z,16Z)/0:0); DG(18:1(9Z)/22:5(4Z,7Z,10Z,13Z,16Z)/0:0); DG(18:1(9Z)/22:5(7Z,10Z,13Z,16Z,19Z)/0:0); DG(18:1(9Z)/22:6(4Z,7Z,10Z,13Z,16Z,19Z)/0:0); DG(18:1(9Z)/24:0/0:0); DG(18:1(9Z)/24:1(15Z)/0:0); DG(18:2(9Z,12Z)/14:0/0:0); DG(18:2(9Z,12Z)/14:1(9Z)/0:0); DG(18:2(9Z,12Z)/15:0/0:0); DG(18:2(9Z,12Z)/16:0/0:0); DG(18:2(9Z,12Z)/16:1(9Z)/0:0); DG(18:2(9Z,12Z)/18:0/0:0); DG(18:2(9Z,12Z)/18:1(11Z)/0:0); DG(18:2(9Z,12Z)/18:1(9Z)/0:0); DG(18:2(9Z,12Z)/18:2(9Z,12Z)/0:0); DG(18:2(9Z,12Z)/18:3(6Z,9Z,12Z)/0:0); DG(18:2(9Z,12Z)/18:3(9Z,12Z,15Z)/0:0); DG(18:2(9Z,12Z)/18:4(6Z,9Z,12Z,15Z)/0:0); DG(18:2(9Z,12Z)/20:0/0:0); DG(18:2(9Z,12Z)/20:1(11Z)/0:0); DG(18:2(9Z,12Z)/20:2(11Z,14Z)/0:0); DG(18:2(9Z,12Z)/20:3(5Z,8Z,11Z)/0:0); DG(18:2(9Z,12Z)/20:3(8Z,11Z,14Z)/0:0); DG(18:2(9Z,12Z)/20:4(5Z,8Z,11Z,14Z)/0:0); DG(18:2(9Z,12Z)/20:4(8Z,11Z,14Z,17Z)/0:0); DG(18:2(9Z,12Z)/20:5(5Z,8Z,11Z,14Z,17Z)/0:0); DG(18:2(9Z,12Z)/22:0/0:0); DG(18:2(9Z,12Z)/22:1(13Z)/0:0); DG(18:2(9Z,12Z)/22:2(13Z,16Z)/0:0); DG(18:2(9Z,12Z)/22:4(7Z,10Z,13Z,16Z)/0:0); DG(18:2(9Z,12Z)/22:5(4Z,7Z,10Z,13Z,16Z)/0:0); DG(18:2(9Z,12Z)/22:5(7Z,10Z,13Z,16Z,19Z)/0:0); DG(18:2(9Z,12Z)/22:6(4Z,7Z,10Z,13Z,16Z,19Z)/0:0); DG(18:2(9Z,12Z)/24:0/0:0); DG(18:2(9Z,12Z)/24:1(15Z)/0:0); DG(18:3(6Z,9Z,12Z)/14:0/0:0); DG(18:3(6Z,9Z,12Z)/14:1(9Z)/0:0); DG(18:3(6Z,9Z,12Z)/15:0/0:0); DG(18:3(6Z,9Z,12Z)/16:0/0:0); DG(18:3(6Z,9Z,12Z)/16:1(9Z)/0:0); DG(18:3(6Z,9Z,12Z)/18:0/0:0); DG(18:3(6Z,9Z,12Z)/18:1(11Z)/0:0); DG(18:3(6Z,9Z,12Z)/18:1(9Z)/0:0); DG(18:3(6Z,9Z,12Z)/18:2(9Z,12Z)/0:0); DG(18:3(6Z,9Z,12Z)/18:3(6Z,9Z,12Z)/0:0); DG(18:3(6Z,9Z,12Z)/18:3(9Z,12Z,15Z)/0:0); DG(18:3(6Z,9Z,12Z)/18:4(6Z,9Z,12Z,15Z)/0:0); DG(18:3(6Z,9Z,12Z)/20:0/0:0); DG(18:3(6Z,9Z,12Z)/20:1(11Z)/0:0); DG(18:3(6Z,9Z,12Z)/20:2(11Z,14Z)/0:0); DG(18:3(6Z,9Z,12Z)/20:3(5Z,8Z,11Z)/0:0); DG(18:3(6Z,9Z,12Z)/20:3(8Z,11Z,14Z)/0:0); DG(18:3(6Z,9Z,12Z)/20:4(5Z,8Z,11Z,14Z)/0:0); DG(18:3(6Z,9Z,12Z)/20:4(8Z,11Z,14Z,17Z)/0:0); DG(18:3(6Z,9Z,12Z)/20:5(5Z,8Z,11Z,14Z,17Z)/0:0); DG(18:3(6Z,9Z,12Z)/22:0/0:0); DG(18:3(6Z,9Z,12Z)/22:1(13Z)/0:0); DG(18:3(6Z,9Z,12Z)/22:2(13Z,16Z)/0:0); DG(18:3(6Z,9Z,12Z)/22:4(7Z,10Z,13Z,16Z)/0:0); DG(18:3(6Z,9Z,12Z)/22:5(4Z,7Z,10Z,13Z,16Z)/0:0); DG(18:3(6Z,9Z,12Z)/22:5(7Z,10Z,13Z,16Z,19Z)/0:0); DG(18:3(6Z,9Z,12Z)/22:6(4Z,7Z,10Z,13Z,16Z,19Z)/0:0); DG(18:3(6Z,9Z,12Z)/24:0/0:0); DG(18:3(6Z,9Z,12Z)/24:1(15Z)/0:0); DG(18:3(9Z,12Z,15Z)/14:0/0:0); DG(18:3(9Z,12Z,15Z)/14:1(9Z)/0:0); DG(18:3(9Z,12Z,15Z)/15:0/0:0); DG(18:3(9Z,12Z,15Z)/16:0/0:0); DG(18:3(9Z,12Z,15Z)/16:1(9Z)/0:0); DG(18:3(9Z,12Z,15Z)/18:0/0:0); DG(18:3(9Z,12Z,15Z)/18:1(11Z)/0:0); DG(18:3(9Z,12Z,15Z)/18:1(9Z)/0:0); DG(18:3(9Z,12Z,15Z)/18:2(9Z,12Z)/0:0); DG(18:3(9Z,12Z,15Z)/18:3(6Z,9Z,12Z)/0:0); DG(18:3(9Z,12Z,15Z)/18:3(9Z,12Z,15Z)/0:0); DG(18:3(9Z,12Z,15Z)/18:4(6Z,9Z,12Z,15Z)/0:0); DG(18:3(9Z,12Z,15Z)/20:0/0:0); DG(18:3(9Z,12Z,15Z)/20:1(11Z)/0:0); DG(18:3(9Z,12Z,15Z)/20:2(11Z,14Z)/0:0); DG(18:3(9Z,12Z,15Z)/20:3(5Z,8Z,11Z)/0:0); DG(18:3(9Z,12Z,15Z)/20:3(8Z,11Z,14Z)/0:0); DG(18:3(9Z,12Z,15Z)/20:4(5Z,8Z,11Z,14Z)/0:0); DG(18:3(9Z,12Z,15Z)/20:4(8Z,11Z,14Z,17Z)/0:0); DG(18:3(9Z,12Z,15Z)/20:5(5Z,8Z,11Z,14Z,17Z)/0:0); DG(18:3(9Z,12Z,15Z)/22:0/0:0); DG(18:3(9Z,12Z,15Z)/22:1(13Z)/0:0); DG(18:3(9Z,12Z,15Z)/22:2(13Z,16Z)/0:0); DG(18:3(9Z,12Z,15Z)/22:4(7Z,10Z,13Z,16Z)/0:0); DG(18:3(9Z,12Z,15Z)/22:5(4Z,7Z,10Z,13Z,16Z)/0:0); DG(18:3(9Z,12Z,15Z)/22:5(7Z,10Z,13Z,16Z,19Z)/0:0); DG(18:3(9Z,12Z,15Z)/22:6(4Z,7Z,10Z,13Z,16Z,19Z)/0:0); DG(18:3(9Z,12Z,15Z)/24:0/0:0); DG(18:3(9Z,12Z,15Z)/24:1(15Z)/0:0); DG(18:4(6Z,9Z,12Z,15Z)/14:0/0:0); DG(18:4(6Z,9Z,12Z,15Z)/14:1(9Z)/0:0); DG(18:4(6Z,9Z,12Z,15Z)/15:0/0:0); DG(18:4(6Z,9Z,12Z,15Z)/16:0/0:0); DG(18:4(6Z,9Z,12Z,15Z)/16:1(9Z)/0:0); DG(18:4(6Z,9Z,12Z,15Z)/18:0/0:0); DG(18:4(6Z,9Z,12Z,15Z)/18:1(11Z)/0:0); DG(18:4(6Z,9Z,12Z,15Z)/18:1(9Z)/0:0); DG(18:4(6Z,9Z,12Z,15Z)/18:2(9Z,12Z)/0:0); DG(18:4(6Z,9Z,12Z,15Z)/18:3(6Z,9Z,12Z)/0:0); DG(18:4(6Z,9Z,12Z,15Z)/18:3(9Z,12Z,15Z)/0:0); DG(18:4(6Z,9Z,12Z,15Z)/18:4(6Z,9Z,12Z,15Z)/0:0); DG(18:4(6Z,9Z,12Z,15Z)/20:0/0:0); DG(18:4(6Z,9Z,12Z,15Z)/20:1(11Z)/0:0); DG(18:4(6Z,9Z,12Z,15Z)/20:2(11Z,14Z)/0:0); DG(18:4(6Z,9Z,12Z,15Z)/20:3(5Z,8Z,11Z)/0:0); DG(18:4(6Z,9Z,12Z,15Z)/20:3(8Z,11Z,14Z)/0:0); DG(18:4(6Z,9Z,12Z,15Z)/20:4(5Z,8Z,11Z,14Z)/0:0); DG(18:4(6Z,9Z,12Z,15Z)/20:4(8Z,11Z,14Z,17Z)/0:0); DG(18:4(6Z,9Z,12Z,15Z)/20:5(5Z,8Z,11Z,14Z,17Z)/0:0); DG(18:4(6Z,9Z,12Z,15Z)/22:0/0:0); DG(18:4(6Z,9Z,12Z,15Z)/22:1(13Z)/0:0); DG(18:4(6Z,9Z,12Z,15Z)/22:2(13Z,16Z)/0:0); DG(18:4(6Z,9Z,12Z,15Z)/22:4(7Z,10Z,13Z,16Z)/0:0); DG(18:4(6Z,9Z,12Z,15Z)/22:5(4Z,7Z,10Z,13Z,16Z)/0:0); DG(18:4(6Z,9Z,12Z,15Z)/22:5(7Z,10Z,13Z,16Z,19Z)/0:0); DG(18:4(6Z,9Z,12Z,15Z)/22:6(4Z,7Z,10Z,13Z,16Z,19Z)/0:0); DG(18:4(6Z,9Z,12Z,15Z)/24:0/0:0); DG(18:4(6Z,9Z,12Z,15Z)/24:1(15Z)/0:0); DG(20:0/14:0/0:0); DG(20:0/14:1(9Z)/0:0); DG(20:0/15:0/0:0); DG(20:0/16:0/0:0); DG(20:0/16:1(9Z)/0:0); DG(20:0/18:0/0:0); DG(20:0/18:1(11Z)/0:0); DG(20:0/18:1(9Z)/0:0); DG(20:0/18:2(9Z,12Z)/0:0); DG(20:0/18:3(6Z,9Z,12Z)/0:0); DG(20:0/18:3(9Z,12Z,15Z)/0:0); DG(20:0/18:4(6Z,9Z,12Z,15Z)/0:0); DG(20:0/20:0/0:0); DG(20:0/20:1(11Z)/0:0); DG(20:0/20:2(11Z,14Z)/0:0); DG(20:0/20:3(5Z,8Z,11Z)/0:0); DG(20:0/20:3(8Z,11Z,14Z)/0:0); DG(20:0/20:4(5Z,8Z,11Z,14Z)/0:0); DG(20:0/20:4(8Z,11Z,14Z,17Z)/0:0); DG(20:0/20:5(5Z,8Z,11Z,14Z,17Z)/0:0); DG(20:0/22:0/0:0); DG(20:0/22:1(13Z)/0:0); DG(20:0/22:2(13Z,16Z)/0:0); DG(20:0/22:4(7Z,10Z,13Z,16Z)/0:0); DG(20:0/22:5(4Z,7Z,10Z,13Z,16Z)/0:0); DG(20:0/22:5(7Z,10Z,13Z,16Z,19Z)/0:0); DG(20:0/22:6(4Z,7Z,10Z,13Z,16Z,19Z)/0:0); DG(20:0/24:0/0:0); DG(20:0/24:1(15Z)/0:0); DG(20:1(11Z)/14:0/0:0); DG(20:1(11Z)/14:1(9Z)/0:0); DG(20:1(11Z)/15:0/0:0); DG(20:1(11Z)/16:0/0:0); DG(20:1(11Z)/16:1(9Z)/0:0); DG(20:1(11Z)/18:0/0:0); DG(20:1(11Z)/18:1(11Z)/0:0); DG(20:1(11Z)/18:1(9Z)/0:0); DG(20:1(11Z)/18:2(9Z,12Z)/0:0); DG(20:1(11Z)/18:3(6Z,9Z,12Z)/0:0); DG(20:1(11Z)/18:3(9Z,12Z,15Z)/0:0); DG(20:1(11Z)/18:4(6Z,9Z,12Z,15Z)/0:0); DG(20:1(11Z)/20:0/0:0); DG(20:1(11Z)/20:1(11Z)/0:0); DG(20:1(11Z)/20:2(11Z,14Z)/0:0); DG(20:1(11Z)/20:3(5Z,8Z,11Z)/0:0); DG(20:1(11Z)/20:3(8Z,11Z,14Z)/0:0); DG(20:1(11Z)/20:4(5Z,8Z,11Z,14Z)/0:0); DG(20:1(11Z)/20:4(8Z,11Z,14Z,17Z)/0:0); DG(20:1(11Z)/20:5(5Z,8Z,11Z,14Z,17Z)/0:0); DG(20:1(11Z)/22:0/0:0); DG(20:1(11Z)/22:1(13Z)/0:0); DG(20:1(11Z)/22:2(13Z,16Z)/0:0); DG(20:1(11Z)/22:4(7Z,10Z,13Z,16Z)/0:0); DG(20:1(11Z)/22:5(4Z,7Z,10Z,13Z,16Z)/0:0); DG(20:1(11Z)/22:5(7Z,10Z,13Z,16Z,19Z)/0:0); DG(20:1(11Z)/22:6(4Z,7Z,10Z,13Z,16Z,19Z)/0:0); DG(20:1(11Z)/24:0/0:0); DG(20:1(11Z)/24:1(15Z)/0:0); DG(20:2(11Z,14Z)/14:0/0:0); DG(20:2(11Z,14Z)/14:1(9Z)/0:0); DG(20:2(11Z,14Z)/15:0/0:0); DG(20:2(11Z,14Z)/16:0/0:0); DG(20:2(11Z,14Z)/16:1(9Z)/0:0); DG(20:2(11Z,14Z)/18:0/0:0); DG(20:2(11Z,14Z)/18:1(11Z)/0:0); DG(20:2(11Z,14Z)/18:1(9Z)/0:0); DG(20:2(11Z,14Z)/18:2(9Z,12Z)/0:0); DG(20:2(11Z,14Z)/18:3(6Z,9Z,12Z)/0:0); DG(20:2(11Z,14Z)/18:3(9Z,12Z,15Z)/0:0); DG(20:2(11Z,14Z)/18:4(6Z,9Z,12Z,15Z)/0:0); DG(20:2(11Z,14Z)/20:0/0:0); DG(20:2(11Z,14Z)/20:1(11Z)/0:0); DG(20:2(11Z,14Z)/20:2(11Z,14Z)/0:0); DG(20:2(11Z,14Z)/20:3(5Z,8Z,11Z)/0:0); DG(20:2(11Z,14Z)/20:3(8Z,11Z,14Z)/0:0); DG(20:2(11Z,14Z)/20:4(5Z,8Z,11Z,14Z)/0:0); DG(20:2(11Z,14Z)/20:4(8Z,11Z,14Z,17Z)/0:0); DG(20:2(11Z,14Z)/20:5(5Z,8Z,11Z,14Z,17Z)/0:0); DG(20:2(11Z,14Z)/22:0/0:0); DG(20:2(11Z,14Z)/22:1(13Z)/0:0); DG(20:2(11Z,14Z)/22:2(13Z,16Z)/0:0); DG(20:2(11Z,14Z)/22:4(7Z,10Z,13Z,16Z)/0:0); DG(20:2(11Z,14Z)/22:5(4Z,7Z,10Z,13Z,16Z)/0:0); DG(20:2(11Z,14Z)/22:5(7Z,10Z,13Z,16Z,19Z)/0:0); DG(20:2(11Z,14Z)/22:6(4Z,7Z,10Z,13Z,16Z,19Z)/0:0); DG(20:2(11Z,14Z)/24:0/0:0); DG(20:2(11Z,14Z)/24:1(15Z)/0:0); DG(20:3(5Z,8Z,11Z)/14:0/0:0); DG(20:3(5Z,8Z,11Z)/14:1(9Z)/0:0); DG(20:3(5Z,8Z,11Z)/15:0/0:0); DG(20:3(5Z,8Z,11Z)/16:0/0:0); DG(20:3(5Z,8Z,11Z)/16:1(9Z)/0:0); DG(20:3(5Z,8Z,11Z)/18:0/0:0); DG(20:3(5Z,8Z,11Z)/18:1(11Z)/0:0); DG(20:3(5Z,8Z,11Z)/18:1(9Z)/0:0); DG(20:3(5Z,8Z,11Z)/18:2(9Z,12Z)/0:0); DG(20:3(5Z,8Z,11Z)/18:3(6Z,9Z,12Z)/0:0); DG(20:3(5Z,8Z,11Z)/18:3(9Z,12Z,15Z)/0:0); DG(20:3(5Z,8Z,11Z)/18:4(6Z,9Z,12Z,15Z)/0:0); DG(20:3(5Z,8Z,11Z)/20:0/0:0); DG(20:3(5Z,8Z,11Z)/20:1(11Z)/0:0); DG(20:3(5Z,8Z,11Z)/20:2(11Z,14Z)/0:0); DG(20:3(5Z,8Z,11Z)/20:3(5Z,8Z,11Z)/0:0); DG(20:3(5Z,8Z,11Z)/20:3(8Z,11Z,14Z)/0:0); DG(20:3(5Z,8Z,11Z)/20:4(5Z,8Z,11Z,14Z)/0:0); DG(20:3(5Z,8Z,11Z)/20:4(8Z,11Z,14Z,17Z)/0:0); DG(20:3(5Z,8Z,11Z)/20:5(5Z,8Z,11Z,14Z,17Z)/0:0); DG(20:3(5Z,8Z,11Z)/22:0/0:0); DG(20:3(5Z,8Z,11Z)/22:1(13Z)/0:0); DG(20:3(5Z,8Z,11Z)/22:2(13Z,16Z)/0:0); DG(20:3(5Z,8Z,11Z)/22:4(7Z,10Z,13Z,16Z)/0:0); DG(20:3(5Z,8Z,11Z)/22:5(4Z,7Z,10Z,13Z,16Z)/0:0); DG(20:3(5Z,8Z,11Z)/22:5(7Z,10Z,13Z,16Z,19Z)/0:0); DG(20:3(5Z,8Z,11Z)/22:6(4Z,7Z,10Z,13Z,16Z,19Z)/0:0); DG(20:3(5Z,8Z,11Z)/24:0/0:0); DG(20:3(5Z,8Z,11Z)/24:1(15Z)/0:0); DG(20:3(8Z,11Z,14Z)/14:0/0:0); DG(20:3(8Z,11Z,14Z)/14:1(9Z)/0:0); DG(20:3(8Z,11Z,14Z)/15:0/0:0); DG(20:3(8Z,11Z,14Z)/16:0/0:0); DG(20:3(8Z,11Z,14Z)/16:1(9Z)/0:0); DG(20:3(8Z,11Z,14Z)/18:0/0:0); DG(20:3(8Z,11Z,14Z)/18:1(11Z)/0:0); DG(20:3(8Z,11Z,14Z)/18:1(9Z)/0:0); DG(20:3(8Z,11Z,14Z)/18:2(9Z,12Z)/0:0); DG(20:3(8Z,11Z,14Z)/18:3(6Z,9Z,12Z)/0:0); DG(20:3(8Z,11Z,14Z)/18:3(9Z,12Z,15Z)/0:0); DG(20:3(8Z,11Z,14Z)/18:4(6Z,9Z,12Z,15Z)/0:0); DG(20:3(8Z,11Z,14Z)/20:0/0:0); DG(20:3(8Z,11Z,14Z)/20:1(11Z)/0:0); DG(20:3(8Z,11Z,14Z)/20:2(11Z,14Z)/0:0); DG(20:3(8Z,11Z,14Z)/20:3(5Z,8Z,11Z)/0:0); DG(20:3(8Z,11Z,14Z)/20:3(8Z,11Z,14Z)/0:0); DG(20:3(8Z,11Z,14Z)/20:4(5Z,8Z,11Z,14Z)/0:0); DG(20:3(8Z,11Z,14Z)/20:4(8Z,11Z,14Z,17Z)/0:0); DG(20:3(8Z,11Z,14Z)/20:5(5Z,8Z,11Z,14Z,17Z)/0:0); DG(20:3(8Z,11Z,14Z)/22:0/0:0); DG(20:3(8Z,11Z,14Z)/22:1(13Z)/0:0); DG(20:3(8Z,11Z,14Z)/22:2(13Z,16Z)/0:0); DG(20:3(8Z,11Z,14Z)/22:4(7Z,10Z,13Z,16Z)/0:0); DG(20:3(8Z,11Z,14Z)/22:5(4Z,7Z,10Z,13Z,16Z)/0:0); DG(20:3(8Z,11Z,14Z)/22:5(7Z,10Z,13Z,16Z,19Z)/0:0); DG(20:3(8Z,11Z,14Z)/22:6(4Z,7Z,10Z,13Z,16Z,19Z)/0:0); DG(20:3(8Z,11Z,14Z)/24:0/0:0); DG(20:3(8Z,11Z,14Z)/24:1(15Z)/0:0); DG(20:4(5Z,8Z,11Z,14Z)/14:0/0:0); DG(20:4(5Z,8Z,11Z,14Z)/14:1(9Z)/0:0); DG(20:4(5Z,8Z,11Z,14Z)/15:0/0:0); DG(20:4(5Z,8Z,11Z,14Z)/16:0/0:0); DG(20:4(5Z,8Z,11Z,14Z)/16:1(9Z)/0:0); DG(20:4(5Z,8Z,11Z,14Z)/18:0/0:0); DG(20:4(5Z,8Z,11Z,14Z)/18:1(11Z)/0:0); DG(20:4(5Z,8Z,11Z,14Z)/18:1(9Z)/0:0); DG(20:4(5Z,8Z,11Z,14Z)/18:2(9Z,12Z)/0:0); DG(20:4(5Z,8Z,11Z,14Z)/18:3(6Z,9Z,12Z)/0:0); DG(20:4(5Z,8Z,11Z,14Z)/18:3(9Z,12Z,15Z)/0:0); DG(20:4(5Z,8Z,11Z,14Z)/18:4(6Z,9Z,12Z,15Z)/0:0); DG(20:4(5Z,8Z,11Z,14Z)/20:0/0:0); DG(20:4(5Z,8Z,11Z,14Z)/20:1(11Z)/0:0); DG(20:4(5Z,8Z,11Z,14Z)/20:2(11Z,14Z)/0:0); DG(20:4(5Z,8Z,11Z,14Z)/20:3(5Z,8Z,11Z)/0:0); DG(20:4(5Z,8Z,11Z,14Z)/20:3(8Z,11Z,14Z)/0:0); DG(20:4(5Z,8Z,11Z,14Z)/20:4(5Z,8Z,11Z,14Z)/0:0); DG(20:4(5Z,8Z,11Z,14Z)/20:4(8Z,11Z,14Z,17Z)/0:0); DG(20:4(5Z,8Z,11Z,14Z)/20:5(5Z,8Z,11Z,14Z,17Z)/0:0); DG(20:4(5Z,8Z,11Z,14Z)/22:0/0:0); DG(20:4(5Z,8Z,11Z,14Z)/22:1(13Z)/0:0); DG(20:4(5Z,8Z,11Z,14Z)/22:2(13Z,16Z)/0:0); DG(20:4(5Z,8Z,11Z,14Z)/22:4(7Z,10Z,13Z,16Z)/0:0); DG(20:4(5Z,8Z,11Z,14Z)/22:5(4Z,7Z,10Z,13Z,16Z)/0:0); DG(20:4(5Z,8Z,11Z,14Z)/22:5(7Z,10Z,13Z,16Z,19Z)/0:0); DG(20:4(5Z,8Z,11Z,14Z)/22:6(4Z,7Z,10Z,13Z,16Z,19Z)/0:0); DG(20:4(5Z,8Z,11Z,14Z)/24:0/0:0); DG(20:4(5Z,8Z,11Z,14Z)/24:1(15Z)/0:0); DG(20:4(8Z,11Z,14Z,17Z)/14:0/0:0); DG(20:4(8Z,11Z,14Z,17Z)/14:1(9Z)/0:0); DG(20:4(8Z,11Z,14Z,17Z)/15:0/0:0); DG(20:4(8Z,11Z,14Z,17Z)/16:0/0:0); DG(20:4(8Z,11Z,14Z,17Z)/16:1(9Z)/0:0); DG(20:4(8Z,11Z,14Z,17Z)/18:0/0:0); DG(20:4(8Z,11Z,14Z,17Z)/18:1(11Z)/0:0); DG(20:4(8Z,11Z,14Z,17Z)/18:1(9Z)/0:0); DG(20:4(8Z,11Z,14Z,17Z)/18:2(9Z,12Z)/0:0); DG(20:4(8Z,11Z,14Z,17Z)/18:3(6Z,9Z,12Z)/0:0); DG(20:4(8Z,11Z,14Z,17Z)/18:3(9Z,12Z,15Z)/0:0); DG(20:4(8Z,11Z,14Z,17Z)/18:4(6Z,9Z,12Z,15Z)/0:0); DG(20:4(8Z,11Z,14Z,17Z)/20:0/0:0); DG(20:4(8Z,11Z,14Z,17Z)/20:1(11Z)/0:0); DG(20:4(8Z,11Z,14Z,17Z)/20:2(11Z,14Z)/0:0); DG(20:4(8Z,11Z,14Z,17Z)/20:3(5Z,8Z,11Z)/0:0); DG(20:4(8Z,11Z,14Z,17Z)/20:3(8Z,11Z,14Z)/0:0); DG(20:4(8Z,11Z,14Z,17Z)/20:4(5Z,8Z,11Z,14Z)/0:0); DG(20:4(8Z,11Z,14Z,17Z)/20:4(8Z,11Z,14Z,17Z)/0:0); DG(20:4(8Z,11Z,14Z,17Z)/20:5(5Z,8Z,11Z,14Z,17Z)/0:0); DG(20:4(8Z,11Z,14Z,17Z)/22:0/0:0); DG(20:4(8Z,11Z,14Z,17Z)/22:1(13Z)/0:0); DG(20:4(8Z,11Z,14Z,17Z)/22:2(13Z,16Z)/0:0); DG(20:4(8Z,11Z,14Z,17Z)/22:4(7Z,10Z,13Z,16Z)/0:0); DG(20:4(8Z,11Z,14Z,17Z)/22:5(4Z,7Z,10Z,13Z,16Z)/0:0); DG(20:4(8Z,11Z,14Z,17Z)/22:5(7Z,10Z,13Z,16Z,19Z)/0:0); DG(20:4(8Z,11Z,14Z,17Z)/22:6(4Z,7Z,10Z,13Z,16Z,19Z)/0:0); DG(20:4(8Z,11Z,14Z,17Z)/24:0/0:0); DG(20:4(8Z,11Z,14Z,17Z)/24:1(15Z)/0:0); DG(20:5(5Z,8Z,11Z,14Z,17Z)/14:0/0:0); DG(20:5(5Z,8Z,11Z,14Z,17Z)/14:1(9Z)/0:0); DG(20:5(5Z,8Z,11Z,14Z,17Z)/15:0/0:0); DG(20:5(5Z,8Z,11Z,14Z,17Z)/16:0/0:0); DG(20:5(5Z,8Z,11Z,14Z,17Z)/16:1(9Z)/0:0); DG(20:5(5Z,8Z,11Z,14Z,17Z)/18:0/0:0); DG(20:5(5Z,8Z,11Z,14Z,17Z)/18:1(11Z)/0:0); DG(20:5(5Z,8Z,11Z,14Z,17Z)/18:1(9Z)/0:0); DG(20:5(5Z,8Z,11Z,14Z,17Z)/18:2(9Z,12Z)/0:0); DG(20:5(5Z,8Z,11Z,14Z,17Z)/18:3(6Z,9Z,12Z)/0:0); DG(20:5(5Z,8Z,11Z,14Z,17Z)/18:3(9Z,12Z,15Z)/0:0); DG(20:5(5Z,8Z,11Z,14Z,17Z)/18:4(6Z,9Z,12Z,15Z)/0:0); DG(20:5(5Z,8Z,11Z,14Z,17Z)/20:0/0:0); DG(20:5(5Z,8Z,11Z,14Z,17Z)/20:1(11Z)/0:0); DG(20:5(5Z,8Z,11Z,14Z,17Z)/20:2(11Z,14Z)/0:0); DG(20:5(5Z,8Z,11Z,14Z,17Z)/20:3(5Z,8Z,11Z)/0:0); DG(20:5(5Z,8Z,11Z,14Z,17Z)/20:3(8Z,11Z,14Z)/0:0); DG(20:5(5Z,8Z,11Z,14Z,17Z)/20:4(5Z,8Z,11Z,14Z)/0:0); DG(20:5(5Z,8Z,11Z,14Z,17Z)/20:4(8Z,11Z,14Z,17Z)/0:0); DG(20:5(5Z,8Z,11Z,14Z,17Z)/20:5(5Z,8Z,11Z,14Z,17Z)/0:0); DG(20:5(5Z,8Z,11Z,14Z,17Z)/22:0/0:0); DG(20:5(5Z,8Z,11Z,14Z,17Z)/22:1(13Z)/0:0); DG(20:5(5Z,8Z,11Z,14Z,17Z)/22:2(13Z,16Z)/0:0); DG(20:5(5Z,8Z,11Z,14Z,17Z)/22:4(7Z,10Z,13Z,16Z)/0:0); DG(20:5(5Z,8Z,11Z,14Z,17Z)/22:5(4Z,7Z,10Z,13Z,16Z)/0:0); DG(20:5(5Z,8Z,11Z,14Z,17Z)/22:5(7Z,10Z,13Z,16Z,19Z)/0:0); DG(20:5(5Z,8Z,11Z,14Z,17Z)/22:6(4Z,7Z,10Z,13Z,16Z,19Z)/0:0); DG(20:5(5Z,8Z,11Z,14Z,17Z)/24:0/0:0); DG(20:5(5Z,8Z,11Z,14Z,17Z)/24:1(15Z)/0:0); DG(22:0/14:0/0:0); DG(22:0/14:1(9Z)/0:0); DG(22:0/15:0/0:0); DG(22:0/16:0/0:0); DG(22:0/16:1(9Z)/0:0); DG(22:0/18:0/0:0); DG(22:0/18:1(11Z)/0:0); DG(22:0/18:1(9Z)/0:0); DG(22:0/18:2(9Z,12Z)/0:0); DG(22:0/18:3(6Z,9Z,12Z)/0:0); DG(22:0/18:3(9Z,12Z,15Z)/0:0); DG(22:0/18:4(6Z,9Z,12Z,15Z)/0:0); DG(22:0/20:0/0:0); DG(22:0/20:1(11Z)/0:0); DG(22:0/20:2(11Z,14Z)/0:0); DG(22:0/20:3(5Z,8Z,11Z)/0:0); DG(22:0/20:3(8Z,11Z,14Z)/0:0); DG(22:0/20:4(5Z,8Z,11Z,14Z)/0:0); DG(22:0/20:4(8Z,11Z,14Z,17Z)/0:0); DG(22:0/20:5(5Z,8Z,11Z,14Z,17Z)/0:0)

Protein: CDC42 binding protein kinase beta (DMPK-like) (gene CDC42BPB, UniProt A9JR72, HMDBP10935, locus 14q32.3) (part 1 of 2)